Glutamate metabolism in Brachyspira pilosicoli 95 1000
Subsystem of AGORA2 Brachyspira pilosicoli 95 1000, a genome-scale metabolic model of Brachyspira pilosicoli 95 1000, version 2.01. It holds 7 reactions and 10 genes.

reaction | equation | compartment | EC | gene rule | PMID
GLUHL: D-Glutamate hydro-lyase (cyclizing) | D-Glutamate <=> 5-Oxo-D-proline + H2O | cytosol | - | BP951000_RS05275 | -
GLUR: glutamate racemase | D-Glutamate <=> L-glutamate | cytosol | 5.1.1.3 | 759914.5.46.peg | -
G1PT: ATP:L-glutamate 1-phosphotransferase | ATP + L-glutamate + H+ <=> ADP + L-Glutamyl 1-phosphate | cytosol | - | BP951000_RS01990 [WP_013243365.1] or BP951000_RS01990 | -
GLNS: Glutamine Synthetase | ATP + L-glutamate + Ammonium => ADP + L-glutamine + H+ + phosphate | cytosol | 6.3.1.2 | 759914.5.88_19.peg | -
GLUOX: L-Glutamate:NADP+ oxidoreductase (transaminating) | 2 L-glutamate + NADP+ <=> 2-Oxoglutarate + L-glutamine + H+ + NADPH | cytosol | 1.4.1.13 | (ygfK [BP951000_RS03565] or gltA [BP951000_RS02185]) and unknown gene | -
GLUDy: glutamate dehydrogenase (NADP) | L-glutamate + H2O + NADP+ <=> 2-Oxoglutarate + H+ + NADPH + Ammonium | cytosol | 1.4.1.4 | 759914.5.1288_8.peg | -
GLUSx: glutamate synthase (NADH2) | 2-Oxoglutarate + L-glutamine + H+ + NADH => 2 L-glutamate + NAD+ | cytosol | 1.4.1.13 | 759914.5.1688_3.peg or 759914.5.438_2.peg or 759914.5.713_2.peg | -